One subsystem of AGORA2 Escherichia coli MP021017 12, a genome-scale metabolic model of Escherichia coli MP021017 12, version 2.01: 4 reactions and 2 genes.

1. Coniferyl aldehyde:NADP oxidoreductase
   Coniferaldehyde + H2O + NADP+ <-> Ferulate + 2 H+ + NADPH  (cytosol)
   Genes: WP_001409174.1 or ECMP02101712_RS17290

2. Coniferyl aldehyde:NAD oxidoreductase
   Coniferaldehyde + H2O + NAD+ <-> Ferulate + 2 H+ + NADH  (cytosol)
   Genes: ECMP02101712_RS17290 or WP_001409174.1

3. sinapoyl aldehyde:NADP oxidoreductase
   H2O + NADP+ + Sinapaldehyde <-> 2 H+ + NADPH + Sinapate  (cytosol)
   Genes: ECMP02101712_RS17290 or WP_001409174.1

4. sinapoyl aldehyde:NAD oxidoreductase
   H2O + NAD+ + Sinapaldehyde <-> 2 H+ + NADH + Sinapate  (cytosol)
   Genes: WP_001409174.1 or ECMP02101712_RS17290

Subsystem: Phenylpropanoid biosynthesis